Isolated in Homo sapiens (part 2 of 2)
Subsystem of ecModel_batch (SysBioChalmers/EnzymeConstrained_humanModels), a genome-scale metabolic model of Homo sapiens. It holds 371 reactions and 362 genes.

177. (No88) (HMR_9577No88)
   pmet_HMR_9577 [cytosol] + 1.7361 prot_P23443 [extracellular] -> ADP [cytosol] + phosphoprotein [cytosol]
   Genes: RPS6KB1

178. (No89) (HMR_9577No89)
   pmet_HMR_9577 [cytosol] + 2.1368e-06 prot_P10644 [extracellular] -> ADP [cytosol] + phosphoprotein [cytosol]
   Genes: PRKAR1A

179. (No90) (HMR_9577No90)
   0.003268 prot_P52564 [extracellular] + pmet_HMR_9577 [cytosol] -> ADP [cytosol] + phosphoprotein [cytosol]
   Genes: MAP2K6

180. (No91) (HMR_9577No91)
   pmet_HMR_9577 [cytosol] + 1.7361 prot_Q9H422 [extracellular] -> ADP [cytosol] + phosphoprotein [cytosol]
   Genes: HIPK3

181. (No92) (HMR_9577No92)
   pmet_HMR_9577 [cytosol] + 2.8058e-05 prot_Q96RR4 [extracellular] -> ADP [cytosol] + phosphoprotein [cytosol]
   Genes: CAMKK2

182. (No93) (HMR_9577No93)
   pmet_HMR_9577 [cytosol] + 0.00028345 prot_Q16539 [extracellular] -> ADP [cytosol] + phosphoprotein [cytosol]
   Genes: MAPK14

183. (No94) (HMR_9577No94)
   pmet_HMR_9577 [cytosol] + 1.7361 prot_Q15208 [extracellular] -> ADP [cytosol] + phosphoprotein [cytosol]
   Genes: STK38

184. (No95) (HMR_9577No95)
   pmet_HMR_9577 [cytosol] + 1.7361 prot_Q9UPZ9 [extracellular] -> ADP [cytosol] + phosphoprotein [cytosol]
   Genes: CILK1

185. (No96) (HMR_9577No96)
   pmet_HMR_9577 [cytosol] + 1.7361 prot_Q13523 [extracellular] -> ADP [cytosol] + phosphoprotein [cytosol]
   Genes: PRP4K

186. (No97) (HMR_9577No97)
   5.291e-05 prot_P33981 [extracellular] + pmet_HMR_9577 [cytosol] -> ADP [cytosol] + phosphoprotein [cytosol]
   Genes: TTK

187. (No98) (HMR_9577No98)
   pmet_HMR_9577 [cytosol] + 2.1368e-06 prot_Q9Y5P4 [extracellular] -> ADP [cytosol] + phosphoprotein [cytosol]
   Genes: CERT1

188. (No99) (HMR_9577No99)
   5.291e-05 prot_Q9HAZ1 [extracellular] + pmet_HMR_9577 [cytosol] -> ADP [cytosol] + phosphoprotein [cytosol]
   Genes: CLK4

189. (No100) (HMR_9577No100)
   pmet_HMR_9577 [cytosol] + 1.7361 prot_P48729 [extracellular] -> ADP [cytosol] + phosphoprotein [cytosol]
   Genes: CSNK1A1

190. (No101) (HMR_9577No101)
   pmet_HMR_9577 [cytosol] + 2.1368e-06 prot_P13861 [extracellular] -> ADP [cytosol] + phosphoprotein [cytosol]
   Genes: PRKAR2A

191. (No102) (HMR_9577No102)
   pmet_HMR_9577 [cytosol] + 1.7361 prot_Q8NG66 [extracellular] -> ADP [cytosol] + phosphoprotein [cytosol]
   Genes: NEK11

192. (No103) (HMR_9577No103)
   pmet_HMR_9577 [cytosol] + 1.7361 prot_Q16644 [extracellular] -> ADP [cytosol] + phosphoprotein [cytosol]
   Genes: MAPKAPK3

193. (No104) (HMR_9577No104)
   pmet_HMR_9577 [cytosol] + 2.8058e-05 prot_Q13705 [extracellular] -> ADP [cytosol] + phosphoprotein [cytosol]
   Genes: ACVR2B

194. (No105) (HMR_9577No105)
   pmet_HMR_9577 [cytosol] + 1.7361 prot_P51957 [extracellular] -> ADP [cytosol] + phosphoprotein [cytosol]
   Genes: NEK4

195. (No106) (HMR_9577No106)
   pmet_HMR_9577 [cytosol] + 2.8058e-05 prot_Q04771 [extracellular] -> ADP [cytosol] + phosphoprotein [cytosol]
   Genes: ACVR1

196. (No107) (HMR_9577No107)
   pmet_HMR_9577 [cytosol] + 5.0505e-06 prot_O75716 [extracellular] -> ADP [cytosol] + phosphoprotein [cytosol]
   Genes: STK16

197. (No108) (HMR_9577No108)
   pmet_HMR_9577 [cytosol] + 1.7361 prot_Q96RG2 [extracellular] -> ADP [cytosol] + phosphoprotein [cytosol]
   Genes: PASK

198. (No109) (HMR_9577No109)
   pmet_HMR_9577 [cytosol] + 1.7361 prot_O00506 [extracellular] -> ADP [cytosol] + phosphoprotein [cytosol]
   Genes: STK25

199. (No110) (HMR_9577No110)
   pmet_HMR_9577 [cytosol] + 2.8058e-05 prot_O94806 [extracellular] -> ADP [cytosol] + phosphoprotein [cytosol]
   Genes: PRKD3

200. (No111) (HMR_9577No111)
   pmet_HMR_9577 [cytosol] + 1.7361 prot_Q2M2I8 [extracellular] -> ADP [cytosol] + phosphoprotein [cytosol]
   Genes: AAK1

201. (No112) (HMR_9577No112)
   pmet_HMR_9577 [cytosol] + 0.00099206 prot_Q07002 [extracellular] -> ADP [cytosol] + phosphoprotein [cytosol]
   Genes: CDK18

202. (No113) (HMR_9577No113)
   pmet_HMR_9577 [cytosol] + 1.7361 prot_P51955 [extracellular] -> ADP [cytosol] + phosphoprotein [cytosol]
   Genes: NEK2

203. (No114) (HMR_9577No114)
   pmet_HMR_9577 [cytosol] + 1.7361 prot_Q15418 [extracellular] -> ADP [cytosol] + phosphoprotein [cytosol]
   Genes: RPS6KA1

204. (No115) (HMR_9577No115)
   pmet_HMR_9577 [cytosol] + 1.7361 prot_Q15831 [extracellular] -> ADP [cytosol] + phosphoprotein [cytosol]
   Genes: STK11

205. (No116) (HMR_9577No116)
   pmet_HMR_9577 [cytosol] + 1.7361 prot_O00141 [extracellular] -> ADP [cytosol] + phosphoprotein [cytosol]
   Genes: SGK1

206. (No117) (HMR_9577No117)
   pmet_HMR_9577 [cytosol] + 1.7361 prot_Q9HC98 [extracellular] -> ADP [cytosol] + phosphoprotein [cytosol]
   Genes: NEK6

207. (No118) (HMR_9577No118)
   pmet_HMR_9577 [cytosol] + 1.7361 prot_Q8TD19 [extracellular] -> ADP [cytosol] + phosphoprotein [cytosol]
   Genes: NEK9

208. (No119) (HMR_9577No119)
   pmet_HMR_9577 [cytosol] + 1.7361 prot_Q96GX5 [extracellular] -> ADP [cytosol] + phosphoprotein [cytosol]
   Genes: MASTL

209. (No120) (HMR_9577No120)
   pmet_HMR_9577 [cytosol] + 2.8058e-05 prot_P27037 [extracellular] -> ADP [cytosol] + phosphoprotein [cytosol]
   Genes: ACVR2A

210. (No121) (HMR_9577No121)
   pmet_HMR_9577 [cytosol] + 1.7361 prot_O14578 [extracellular] -> ADP [cytosol] + phosphoprotein [cytosol]
   Genes: CIT

211. (No122) (HMR_9577No122)
   pmet_HMR_9577 [cytosol] + 2.8058e-05 prot_Q16512 [extracellular] -> ADP [cytosol] + phosphoprotein [cytosol]
   Genes: PKN1

212. (No123) (HMR_9577No123)
   pmet_HMR_9577 [cytosol] + 0.00099206 prot_P24941 [extracellular] -> ADP [cytosol] + phosphoprotein [cytosol]
   Genes: CDK2

213. (No124) (HMR_9577No124)
   pmet_HMR_9577 [cytosol] + 1.7361 prot_Q9BRS2 [extracellular] -> ADP [cytosol] + phosphoprotein [cytosol]
   Genes: RIOK1

214. (No125) (HMR_9577No125)
   pmet_HMR_9577 [cytosol] + 2.1368e-06 prot_P35269 [extracellular] -> ADP [cytosol] + phosphoprotein [cytosol]
   Genes: GTF2F1

215. (No126) (HMR_9577No126)
   pmet_HMR_9577 [cytosol] + 1.7361 prot_Q8TDR2 [extracellular] -> ADP [cytosol] + phosphoprotein [cytosol]
   Genes: STK35

216. (No127) (HMR_9577No127)
   pmet_HMR_9577 [cytosol] + 1.7361 prot_Q96J92 [extracellular] -> ADP [cytosol] + phosphoprotein [cytosol]
   Genes: WNK4

217. (No128) (HMR_9577No128)
   0.003268 prot_P36507 [extracellular] + pmet_HMR_9577 [cytosol] -> ADP [cytosol] + phosphoprotein [cytosol]
   Genes: MAP2K2

218. (No129) (HMR_9577No129)
   5.291e-05 prot_Q92630 [extracellular] + pmet_HMR_9577 [cytosol] -> ADP [cytosol] + phosphoprotein [cytosol]
   Genes: DYRK2

219. (No130) (HMR_9577No130)
   pmet_HMR_9577 [cytosol] + 1.7361 prot_Q99640 [extracellular] -> ADP [cytosol] + phosphoprotein [cytosol]
   Genes: PKMYT1

220. (No131) (HMR_9577No131)
   pmet_HMR_9577 [cytosol] + 1.7361 prot_Q9P2K8 [extracellular] -> ADP [cytosol] + phosphoprotein [cytosol]
   Genes: EIF2AK4

221. (No132) (HMR_9577No132)
   pmet_HMR_9577 [cytosol] + 1.7361 prot_Q9Y572 [extracellular] -> ADP [cytosol] + phosphoprotein [cytosol]
   Genes: RIPK3

222. (No133) (HMR_9577No133)
   pmet_HMR_9577 [cytosol] + 2.1368e-06 prot_P14314 [extracellular] -> ADP [cytosol] + phosphoprotein [cytosol]
   Genes: PRKCSH

223. (No134) (HMR_9577No134)
   pmet_HMR_9577 [cytosol] + 1.7361 prot_O96013 [extracellular] -> ADP [cytosol] + phosphoprotein [cytosol]
   Genes: PAK4

224. (No135) (HMR_9577No135)
   pmet_HMR_9577 [cytosol] + 0.0010684 prot_Q02779 [extracellular] -> ADP [cytosol] + phosphoprotein [cytosol]
   Genes: MAP3K10

225. (No136) (HMR_9577No136)
   pmet_HMR_9577 [cytosol] + 1.7361 prot_O95835 [extracellular] -> ADP [cytosol] + phosphoprotein [cytosol]
   Genes: LATS1

226. (No137) (HMR_9577No137)
   pmet_HMR_9577 [cytosol] + 2.1368e-06 prot_O43741 [extracellular] -> ADP [cytosol] + phosphoprotein [cytosol]
   Genes: PRKAB2

227. (No138) (HMR_9577No138)
   pmet_HMR_9577 [cytosol] + 1.7361 prot_Q13131 [extracellular] -> ADP [cytosol] + phosphoprotein [cytosol]
   Genes: PRKAA1

228. (No139) (HMR_9577No139)
   pmet_HMR_9577 [cytosol] + 5.291e-05 prot_Q6XUX3 [extracellular] -> ADP [cytosol] + phosphoprotein [cytosol]
   Genes: DSTYK

229. (No140) (HMR_9577No140)
   pmet_HMR_9577 [cytosol] + 1.7361 prot_P78368 [extracellular] -> ADP [cytosol] + phosphoprotein [cytosol]
   Genes: CSNK1G2

230. (No141) (HMR_9577No141)
   pmet_HMR_9577 [cytosol] + 0.00099206 prot_P50613 [extracellular] -> ADP [cytosol] + phosphoprotein [cytosol]
   Genes: CDK7

231. (No142) (HMR_9577No142)
   pmet_HMR_9577 [cytosol] + 2.1368e-06 prot_O43187 [extracellular] -> ADP [cytosol] + phosphoprotein [cytosol]
   Genes: IRAK2

232. (No143) (HMR_9577No143)
   pmet_HMR_9577 [cytosol] + 1.7361 prot_O75116 [extracellular] -> ADP [cytosol] + phosphoprotein [cytosol]
   Genes: ROCK2

233. (No144) (HMR_9577No144)
   pmet_HMR_9577 [cytosol] + 1.7361 prot_Q76MJ5 [extracellular] -> ADP [cytosol] + phosphoprotein [cytosol]
   Genes: ERN2

234. (No145) (HMR_9577No145)
   pmet_HMR_9577 [cytosol] + 1.7361 prot_Q9P289 [extracellular] -> ADP [cytosol] + phosphoprotein [cytosol]
   Genes: STK26

235. (No146) (HMR_9577No146)
   pmet_HMR_9577 [cytosol] + 1.7361 prot_Q9H2K8 [extracellular] -> ADP [cytosol] + phosphoprotein [cytosol]
   Genes: TAOK3

236. (No147) (HMR_9577No147)
   pmet_HMR_9577 [cytosol] + 1.7361 prot_P78362 [extracellular] -> ADP [cytosol] + phosphoprotein [cytosol]
   Genes: SRPK2

237. (No148) (HMR_9577No148)
   pmet_HMR_9577 [cytosol] + 0.0010684 prot_O43318 [extracellular] -> ADP [cytosol] + phosphoprotein [cytosol]
   Genes: MAP3K7

238. (No149) (HMR_9577No149)
   pmet_HMR_9577 [cytosol] + 0.00099206 prot_P11802 [extracellular] -> ADP [cytosol] + phosphoprotein [cytosol]
   Genes: CDK4

239. (No150) (HMR_9577No150)
   pmet_HMR_9577 [cytosol] + 2.8058e-05 prot_P36896 [extracellular] -> ADP [cytosol] + phosphoprotein [cytosol]
   Genes: ACVR1B

240. (No151) (HMR_9577No151)
   pmet_HMR_9577 [cytosol] + 1.7361 prot_P51956 [extracellular] -> ADP [cytosol] + phosphoprotein [cytosol]
   Genes: NEK3

241. (No152) (HMR_9577No152)
   pmet_HMR_9577 [cytosol] + 1.7361 prot_Q96S38 [extracellular] -> ADP [cytosol] + phosphoprotein [cytosol]
   Genes: RPS6KC1

242. (No153) (HMR_9577No153)
   pmet_HMR_9577 [cytosol] + 0.00099206 prot_P50750 [extracellular] -> ADP [cytosol] + phosphoprotein [cytosol]
   Genes: CDK9

243. (No154) (HMR_9577No154)
   pmet_HMR_9577 [cytosol] + 2.1368e-06 prot_O43172 [extracellular] -> ADP [cytosol] + phosphoprotein [cytosol]
   Genes: PRPF4

244. (No155) (HMR_9577No155)
   pmet_HMR_9577 [cytosol] + 1.7361 prot_P11309 [extracellular] -> ADP [cytosol] + phosphoprotein [cytosol]
   Genes: PIM1

245. (No156) (HMR_9577No156)
   pmet_HMR_9577 [cytosol] + 1.7361 prot_Q13546 [extracellular] -> ADP [cytosol] + phosphoprotein [cytosol]
   Genes: RIPK1

246. (No157) (HMR_9577No157)
   pmet_HMR_9577 [cytosol] + 1.7361 prot_Q96PY6 [extracellular] -> ADP [cytosol] + phosphoprotein [cytosol]
   Genes: NEK1

247. (No158) (HMR_9577No158)
   0.003268 prot_Q13163 [extracellular] + pmet_HMR_9577 [cytosol] -> ADP [cytosol] + phosphoprotein [cytosol]
   Genes: MAP2K5

248. (No159) (HMR_9577No159)
   pmet_HMR_9577 [cytosol] + 1.7361 prot_Q9NQU5 [extracellular] -> ADP [cytosol] + phosphoprotein [cytosol]
   Genes: ENSG00000137843

249. (No160) (HMR_9577No160)
   pmet_HMR_9577 [cytosol] + 1.7361 prot_Q9NSY1 [extracellular] -> ADP [cytosol] + phosphoprotein [cytosol]
   Genes: BMP2K

250. (No161) (HMR_9577No161)
   pmet_HMR_9577 [cytosol] + 0.0010684 prot_Q12852 [extracellular] -> ADP [cytosol] + phosphoprotein [cytosol]
   Genes: MAP3K12

251. (No162) (HMR_9577No162)
   pmet_HMR_9577 [cytosol] + 1.7361 prot_Q6SA08 [extracellular] -> ADP [cytosol] + phosphoprotein [cytosol]
   Genes: TSSK4

252. (No163) (HMR_9577No163)
   pmet_HMR_9577 [cytosol] + 1.7361 prot_Q6PHR2 [extracellular] -> ADP [cytosol] + phosphoprotein [cytosol]
   Genes: ULK3

253. (No164) (HMR_9577No164)
   pmet_HMR_9577 [cytosol] + 1.7361 prot_O15530 [extracellular] -> ADP [cytosol] + phosphoprotein [cytosol]
   Genes: PDPK1

254. (No165) (HMR_9577No165)
   pmet_HMR_9577 [cytosol] + 1.7361 prot_Q8N4C8 [extracellular] -> ADP [cytosol] + phosphoprotein [cytosol]
   Genes: MINK1

255. (No166) (HMR_9577No166)
   pmet_HMR_9577 [cytosol] + 1.7361 prot_P48730 [extracellular] -> ADP [cytosol] + phosphoprotein [cytosol]
   Genes: CSNK1D

256. (No167) (HMR_9577No167)
   pmet_HMR_9577 [cytosol] + 1.7361 prot_P31749 [extracellular] -> ADP [cytosol] + phosphoprotein [cytosol]
   Genes: AKT1

257. (No168) (HMR_9577No168)
   pmet_HMR_9577 [cytosol] + 0.020042 prot_O00444 [extracellular] -> ADP [cytosol] + phosphoprotein [cytosol]
   Genes: PLK4

258. (No169) (HMR_9577No169)
   pmet_HMR_9577 [cytosol] + 0.0010684 prot_O95382 [extracellular] -> ADP [cytosol] + phosphoprotein [cytosol]
   Genes: MAP3K6

259. (No170) (HMR_9577No170)
   pmet_HMR_9577 [cytosol] + 1.4172e-05 prot_P22694 [extracellular] -> ADP [cytosol] + phosphoprotein [cytosol]
   Genes: PRKACB

260. (No171) (HMR_9577No171)
   pmet_HMR_9577 [cytosol] + 0.0010684 prot_Q5TCX8 [extracellular] -> ADP [cytosol] + phosphoprotein [cytosol]
   Genes: MAP3K21

261. (No172) (HMR_9577No172)
   pmet_HMR_9577 [cytosol] + 1.7361 prot_Q5VT25 [extracellular] -> ADP [cytosol] + phosphoprotein [cytosol]
   Genes: CDC42BPA

262. (No173) (HMR_9577No173)
   pmet_HMR_9577 [cytosol] + 2.8058e-05 prot_Q13557 [extracellular] -> ADP [cytosol] + phosphoprotein [cytosol]
   Genes: CAMK2D

263. (No174) (HMR_9577No174)
   pmet_HMR_9577 [cytosol] + 0.020042 prot_Q9NYY3 [extracellular] -> ADP [cytosol] + phosphoprotein [cytosol]
   Genes: PLK2

264. (No175) (HMR_9577No175)
   pmet_HMR_9577 [cytosol] + 1.7361 prot_Q86UE8 [extracellular] -> ADP [cytosol] + phosphoprotein [cytosol]
   Genes: TLK2

265. (No176) (HMR_9577No176)
   pmet_HMR_9577 [cytosol] + 1.7361 prot_O14936 [extracellular] -> ADP [cytosol] + phosphoprotein [cytosol]
   Genes: CASK

266. (No177) (HMR_9577No177)
   pmet_HMR_9577 [cytosol] + 1.7361 prot_P21675 [extracellular] -> ADP [cytosol] + phosphoprotein [cytosol]
   Genes: TAF1

267. (No178) (HMR_9577No178)
   pmet_HMR_9577 [cytosol] + 2.8058e-05 prot_Q13555 [extracellular] -> ADP [cytosol] + phosphoprotein [cytosol]
   Genes: CAMK2G

268. (No179) (HMR_9577No179)
   pmet_HMR_9577 [cytosol] + 1.7361 prot_Q13153 [extracellular] -> ADP [cytosol] + phosphoprotein [cytosol]
   Genes: PAK1

269. (No180) (HMR_9577No180)
   pmet_HMR_9577 [cytosol] + 1.7361 prot_Q13315 [extracellular] -> ADP [cytosol] + phosphoprotein [cytosol]
   Genes: ATM

270. (No181) (HMR_9577No181)
   pmet_HMR_9577 [cytosol] + 1.7361 prot_O14757 [extracellular] -> ADP [cytosol] + phosphoprotein [cytosol]
   Genes: CHEK1

271. (No182) (HMR_9577No182)
   pmet_HMR_9577 [cytosol] + 1.7361 prot_Q9UL54 [extracellular] -> ADP [cytosol] + phosphoprotein [cytosol]
   Genes: TAOK2

272. (No183) (HMR_9577No183)
   pmet_HMR_9577 [cytosol] + 1.7361 prot_Q9NRM7 [extracellular] -> ADP [cytosol] + phosphoprotein [cytosol]
   Genes: LATS2

273. (No184) (HMR_9577No184)
   pmet_HMR_9577 [cytosol] + 1.7361 prot_Q9Y6M4 [extracellular] -> ADP [cytosol] + phosphoprotein [cytosol]
   Genes: CSNK1G3

274. (No185) (HMR_9577No185)
   pmet_HMR_9577 [cytosol] + 1.7361 prot_Q8TDX7 [extracellular] -> ADP [cytosol] + phosphoprotein [cytosol]
   Genes: NEK7

275. (No186) (HMR_9577No186)
   pmet_HMR_9577 [cytosol] + 1.7361 prot_Q8TAS1 [extracellular] -> ADP [cytosol] + phosphoprotein [cytosol]
   Genes: UHMK1

276. (No187) (HMR_9577No187)
   pmet_HMR_9577 [cytosol] + 2.8058e-05 prot_P17252 [extracellular] -> ADP [cytosol] + phosphoprotein [cytosol]
   Genes: PRKCA

277. (No188) (HMR_9577No188)
   pmet_HMR_9577 [cytosol] + 1.7361 prot_Q38SD2 [extracellular] -> ADP [cytosol] + phosphoprotein [cytosol]
   Genes: LRRK1

278. (No189) (HMR_9577No189)
   pmet_HMR_9577 [cytosol] + 1.7361 prot_Q9UKE5 [extracellular] -> ADP [cytosol] + phosphoprotein [cytosol]
   Genes: TNIK

279. (No190) (HMR_9577No190)
   pmet_HMR_9577 [cytosol] + 0.00099206 prot_Q8IZL9 [extracellular] -> ADP [cytosol] + phosphoprotein [cytosol]
   Genes: CDK20

280. (No191) (HMR_9577No191)
   pmet_HMR_9577 [cytosol] + 0.00028345 prot_O15264 [extracellular] -> ADP [cytosol] + phosphoprotein [cytosol]
   Genes: MAPK13

281. (No192) (HMR_9577No192)
   pmet_HMR_9577 [cytosol] + 1.7361 prot_O60566 [extracellular] -> ADP [cytosol] + phosphoprotein [cytosol]
   Genes: BUB1B

282. (No193) (HMR_9577No193)
   pmet_HMR_9577 [cytosol] + 1.7361 prot_Q96Q15 [extracellular] -> ADP [cytosol] + phosphoprotein [cytosol]
   Genes: SMG1

283. (No194) (HMR_9577No194)
   5.291e-05 prot_Q13627 [extracellular] + pmet_HMR_9577 [cytosol] -> ADP [cytosol] + phosphoprotein [cytosol]
   Genes: DYRK1A

284. (No195) (HMR_9577No195)
   pmet_HMR_9577 [cytosol] + 1.7361 prot_Q9BXM7 [extracellular] -> ADP [cytosol] + phosphoprotein [cytosol]
   Genes: PINK1

285. (No196) (HMR_9577No196)
   pmet_HMR_9577 [cytosol] + 1.7361 prot_P11801 [extracellular] -> ADP [cytosol] + phosphoprotein [cytosol]
   Genes: PSKH1

286. (No197) (HMR_9577No197)
   pmet_HMR_9577 [cytosol] + 1.7361 prot_O60229 [extracellular] -> ADP [cytosol] + phosphoprotein [cytosol]
   Genes: KALRN

287. (No198) (HMR_9577No198)
   pmet_HMR_9577 [cytosol] + 2.8058e-05 prot_Q6P5Z2 [extracellular] -> ADP [cytosol] + phosphoprotein [cytosol]
   Genes: PKN3

288. (No199) (HMR_9577No199)
   pmet_HMR_9577 [cytosol] + 1.7361 prot_Q7L7X3 [extracellular] -> ADP [cytosol] + phosphoprotein [cytosol]
   Genes: TAOK1

289. (No200) (HMR_9577No200)
   pmet_HMR_9577 [cytosol] + 1.7361 prot_Q9Y2K2 [extracellular] -> ADP [cytosol] + phosphoprotein [cytosol]
   Genes: SIK3

290. (No201) (HMR_9577No201)
   pmet_HMR_9577 [cytosol] + 1.7361 prot_Q86SG6 [extracellular] -> ADP [cytosol] + phosphoprotein [cytosol]
   Genes: NEK8

291. (No202) (HMR_9577No202)
   pmet_HMR_9577 [cytosol] + 1.7361 prot_O75676 [extracellular] -> ADP [cytosol] + phosphoprotein [cytosol]
   Genes: RPS6KA4

292. (No203) (HMR_9577No203)
   pmet_HMR_9577 [cytosol] + 1.7361 prot_P49137 [extracellular] -> ADP [cytosol] + phosphoprotein [cytosol]
   Genes: MAPKAPK2

293. (No204) (HMR_9577No204)
   pmet_HMR_9577 [cytosol] + 1.7361 prot_Q86Z02 [extracellular] -> ADP [cytosol] + phosphoprotein [cytosol]
   Genes: HIPK1

294. (No205) (HMR_9577No205)
   pmet_HMR_9577 [cytosol] + 1.7361 prot_Q9NRP7 [extracellular] -> ADP [cytosol] + phosphoprotein [cytosol]
   Genes: STK36

295. (No206) (HMR_9577No206)
   pmet_HMR_9577 [cytosol] + 1.7361 prot_Q9H093 [extracellular] -> ADP [cytosol] + phosphoprotein [cytosol]
   Genes: NUAK2

296. (No207) (HMR_9577No207)
   pmet_HMR_9577 [cytosol] + 2.8058e-05 prot_P41743 [extracellular] -> ADP [cytosol] + phosphoprotein [cytosol]
   Genes: PRKCI

297. (No208) (HMR_9577No208)
   pmet_HMR_9577 [cytosol] + 1.7361 prot_Q9NRH2 [extracellular] -> ADP [cytosol] + phosphoprotein [cytosol]
   Genes: SNRK

298. (No209) (HMR_9577No209)
   pmet_HMR_9577 [cytosol] + 5.0505e-06 prot_Q05655 [extracellular] -> ADP [cytosol] + phosphoprotein [cytosol]
   Genes: PRKCD

299. (No210) (HMR_9577No210)
   pmet_HMR_9577 [cytosol] + 1.7361 prot_Q9UEE5 [extracellular] -> ADP [cytosol] + phosphoprotein [cytosol]
   Genes: STK17A

300. (No211) (HMR_9577No211)
   pmet_HMR_9577 [cytosol] + 1.7361 prot_Q00535 [extracellular] -> ADP [cytosol] + phosphoprotein [cytosol]
   Genes: CDK5

301. (No212) (HMR_9577No212)
   pmet_HMR_9577 [cytosol] + 2.8058e-05 prot_Q14296 [extracellular] -> ADP [cytosol] + phosphoprotein [cytosol]
   Genes: FASTK

302. (No213) (HMR_9577No213)
   pmet_HMR_9577 [cytosol] + 1.7361 prot_Q9Y3S1 [extracellular] -> ADP [cytosol] + phosphoprotein [cytosol]
   Genes: WNK2

303. (No214) (HMR_9577No214)
   pmet_HMR_9577 [cytosol] + 5.0505e-06 prot_Q14680 [extracellular] -> ADP [cytosol] + phosphoprotein [cytosol]
   Genes: MELK

304. (No215) (HMR_9577No215)
   pmet_HMR_9577 [cytosol] + 1.7361 prot_Q86UX6 [extracellular] -> ADP [cytosol] + phosphoprotein [cytosol]
   Genes: STK32C

305. (No216) (HMR_9577No216)
   pmet_HMR_9577 [cytosol] + 1.7361 prot_Q13418 [extracellular] -> ADP [cytosol] + phosphoprotein [cytosol]
   Genes: ILK

306. (No217) (HMR_9577No217)
   pmet_HMR_9577 [cytosol] + 5.0505e-06 prot_P30291 [extracellular] -> ADP [cytosol] + phosphoprotein [cytosol]
   Genes: WEE1

307. (No218) (HMR_9577No218)
   pmet_HMR_9577 [cytosol] + 0.00028345 prot_Q13164 [extracellular] -> ADP [cytosol] + phosphoprotein [cytosol]
   Genes: MAPK7

308. (No219) (HMR_9577No219)
   pmet_HMR_9577 [cytosol] + 0.020042 prot_P53350 [extracellular] -> ADP [cytosol] + phosphoprotein [cytosol]
   Genes: PLK1

309. (No220) (HMR_9577No220)
   pmet_HMR_9577 [cytosol] + 0.00099206 prot_Q9NYV4 [extracellular] -> ADP [cytosol] + phosphoprotein [cytosol]
   Genes: CDK12

310. (No221) (HMR_9577No221)
   pmet_HMR_9577 [cytosol] + 1.7361 prot_O43293 [extracellular] -> ADP [cytosol] + phosphoprotein [cytosol]
   Genes: DAPK3

311. (No222) (HMR_9577No222)
   pmet_HMR_9577 [cytosol] + 1.7361 prot_Q96C45 [extracellular] -> ADP [cytosol] + phosphoprotein [cytosol]
   Genes: ULK4

312. (No223) (HMR_9577No223)
   pmet_HMR_9577 [cytosol] + 1.7361 prot_Q12851 [extracellular] -> ADP [cytosol] + phosphoprotein [cytosol]
   Genes: MAP4K2

313. (No224) (HMR_9577No224)
   0.003268 prot_Q96KB5 [extracellular] + pmet_HMR_9577 [cytosol] -> ADP [cytosol] + phosphoprotein [cytosol]
   Genes: PBK

314. (No225) (HMR_9577No225)
   pmet_HMR_9577 [cytosol] + 2.1368e-06 prot_Q8NB16 [extracellular] -> ADP [cytosol] + phosphoprotein [cytosol]
   Genes: MLKL

315. (No226) (HMR_9577No226)
   0.003268 prot_Q02750 [extracellular] + pmet_HMR_9577 [cytosol] -> ADP [cytosol] + phosphoprotein [cytosol]
   Genes: MAP2K1

316. (No227) (HMR_9577No227)
   pmet_HMR_9577 [cytosol] + 1.7361 prot_Q9HCP0 [extracellular] -> ADP [cytosol] + phosphoprotein [cytosol]
   Genes: CSNK1G1

317. (No228) (HMR_9577No228)
   pmet_HMR_9577 [cytosol] + 1.7361 prot_O43683 [extracellular] -> ADP [cytosol] + phosphoprotein [cytosol]
   Genes: BUB1

318. (No229) (HMR_9577No229)
   pmet_HMR_9577 [cytosol] + 0.0010684 prot_Q9Y2U5 [extracellular] -> ADP [cytosol] + phosphoprotein [cytosol]
   Genes: MAP3K2

319. (No230) (HMR_9577No230)
   pmet_HMR_9577 [cytosol] + 1.7361 prot_Q9H0K1 [extracellular] -> ADP [cytosol] + phosphoprotein [cytosol]
   Genes: SIK2

320. (No231) (HMR_9577No231)
   pmet_HMR_9577 [cytosol] + 0.00099206 prot_P06493 [extracellular] -> ADP [cytosol] + phosphoprotein [cytosol]
   Genes: CDK1

321. (No232) (HMR_9577No232)
   pmet_HMR_9577 [cytosol] + 2.8058e-05 prot_Q02156 [extracellular] -> ADP [cytosol] + phosphoprotein [cytosol]
   Genes: PRKCE

322. (No233) (HMR_9577No233)
   pmet_HMR_9577 [cytosol] + 1.7361 prot_Q6DT37 [extracellular] -> ADP [cytosol] + phosphoprotein [cytosol]
   Genes: CDC42BPG

323. (No234) (HMR_9577No234)
   pmet_HMR_9577 [cytosol] + 1.7361 prot_Q9NZJ5 [extracellular] -> ADP [cytosol] + phosphoprotein [cytosol]
   Genes: EIF2AK3

324. (No235) (HMR_9577No235)
   pmet_HMR_9577 [cytosol] + 1.7361 prot_Q96S44 [extracellular] -> ADP [cytosol] + phosphoprotein [cytosol]
   Genes: TP53RK

325. (No236) (HMR_9577No236)
   pmet_HMR_9577 [cytosol] + 1.7361 prot_O95747 [extracellular] -> ADP [cytosol] + phosphoprotein [cytosol]
   Genes: OXSR1

326. (No237) (HMR_9577No237)
   pmet_HMR_9577 [cytosol] + 0.0010684 prot_Q16584 [extracellular] -> ADP [cytosol] + phosphoprotein [cytosol]
   Genes: MAP3K11

327. (No238) (HMR_9577No238)
   pmet_HMR_9577 [cytosol] + 0.020042 prot_Q9H4B4 [extracellular] -> ADP [cytosol] + phosphoprotein [cytosol]
   Genes: PLK3

328. (No239) (HMR_9577No239)
   pmet_HMR_9577 [cytosol] + 1.7361 prot_Q13535 [extracellular] -> ADP [cytosol] + phosphoprotein [cytosol]
   Genes: ATR

329. (No240) (HMR_9577No240)
   pmet_HMR_9577 [cytosol] + 1.7361 prot_Q9UBS0 [extracellular] -> ADP [cytosol] + phosphoprotein [cytosol]
   Genes: RPS6KB2

330. (No241) (HMR_9577No241)
   5.291e-05 prot_P49760 [extracellular] + pmet_HMR_9577 [cytosol] -> ADP [cytosol] + phosphoprotein [cytosol]
   Genes: CLK2

331. (No242) (HMR_9577No242)
   pmet_HMR_9577 [cytosol] + 1.7361 prot_O75385 [extracellular] -> ADP [cytosol] + phosphoprotein [cytosol]
   Genes: ULK1

332. (No243) (HMR_9577No243)
   pmet_HMR_9577 [cytosol] + 1.7361 prot_P51812 [extracellular] -> ADP [cytosol] + phosphoprotein [cytosol]
   Genes: RPS6KA3

333. (No244) (HMR_9577No244)
   pmet_HMR_9577 [cytosol] + 1.7361 prot_O75460 [extracellular] -> ADP [cytosol] + phosphoprotein [cytosol]
   Genes: ERN1

334. (No245) (HMR_9577No245)
   pmet_HMR_9577 [cytosol] + 1.7361 prot_O14976 [extracellular] -> ADP [cytosol] + phosphoprotein [cytosol]
   Genes: GAK

335. (No246) (HMR_9577No246)
   pmet_HMR_9577 [cytosol] + 1.7361 prot_Q96GD4 [extracellular] -> ADP [cytosol] + phosphoprotein [cytosol]
   Genes: AURKB

336. (No247) (HMR_9577No247)
   5.291e-05 prot_P49761 [extracellular] + pmet_HMR_9577 [cytosol] -> ADP [cytosol] + phosphoprotein [cytosol]
   Genes: CLK3

337. (No248) (HMR_9577No248)
   pmet_HMR_9577 [cytosol] + 1.7361 prot_Q13177 [extracellular] -> ADP [cytosol] + phosphoprotein [cytosol]
   Genes: PAK2

338. (No249) (HMR_9577No249)
   pmet_HMR_9577 [cytosol] + 0.00028345 prot_Q8TD08 [extracellular] -> ADP [cytosol] + phosphoprotein [cytosol]
   Genes: MAPK15

339. (No250) (HMR_9577No250)
   pmet_HMR_9577 [cytosol] + 1.7361 prot_Q6ZMQ8 [extracellular] -> ADP [cytosol] + phosphoprotein [cytosol]
   Genes: LMTK1

340. (No251) (HMR_9577No251)
   pmet_HMR_9577 [cytosol] + 1.7361 prot_P53671 [extracellular] -> ADP [cytosol] + phosphoprotein [cytosol]
   Genes: LIMK2

341. (No252) (HMR_9577No252)
   pmet_HMR_9577 [cytosol] + 1.7361 prot_P57078 [extracellular] -> ADP [cytosol] + phosphoprotein [cytosol]
   Genes: RIPK4

342. (No253) (HMR_9577No253)
   pmet_HMR_9577 [cytosol] + 1.7361 prot_Q9UHD2 [extracellular] -> ADP [cytosol] + phosphoprotein [cytosol]
   Genes: TBK1

343. (No254) (HMR_9577No254)
   pmet_HMR_9577 [cytosol] + 1.7361 prot_O96017 [extracellular] -> ADP [cytosol] + phosphoprotein [cytosol]
   Genes: CHEK2

344. (No255) (HMR_9577No255)
   pmet_HMR_9577 [cytosol] + 1.7361 prot_P51817 [extracellular] -> ADP [cytosol] + phosphoprotein [cytosol]
   Genes: PRKX

345. (No256) (HMR_9577No256)
   pmet_HMR_9577 [cytosol] + 1.7361 prot_P51617 [extracellular] -> ADP [cytosol] + phosphoprotein [cytosol]
   Genes: IRAK1

346. (No257) (HMR_9577No257)
   pmet_HMR_9577 [cytosol] + 0.00099206 prot_Q15131 [extracellular] -> ADP [cytosol] + phosphoprotein [cytosol]
   Genes: CDK10

347. (No258) (HMR_9577No258)
   pmet_HMR_9577 [cytosol] + 1.7361 prot_P11274 [extracellular] -> ADP [cytosol] + phosphoprotein [cytosol]
   Genes: BCR

348. (No259) (HMR_9577No259)
   pmet_HMR_9577 [cytosol] + 0.00028345 prot_P53778 [extracellular] -> ADP [cytosol] + phosphoprotein [cytosol]
   Genes: MAPK12

349. (No260) (HMR_9577No260)
   pmet_HMR_9577 [cytosol] + 2.1368e-06 prot_P31321 [extracellular] -> ADP [cytosol] + phosphoprotein [cytosol]
   Genes: PRKAR1B

350. (No261) (HMR_9577No261)
   pmet_HMR_9577 [cytosol] + 1.7361 prot_Q99570 [extracellular] -> ADP [cytosol] + phosphoprotein [cytosol]
   Genes: PIK3R4

351. (No262) (HMR_9577No262)
   pmet_HMR_9577 [cytosol] + 1.7361 prot_P53355 [extracellular] -> ADP [cytosol] + phosphoprotein [cytosol]
   Genes: DAPK1

352. (No263) (HMR_9577No263)
   pmet_HMR_9577 [cytosol] + 0.0010684 prot_Q99683 [extracellular] -> ADP [cytosol] + phosphoprotein [cytosol]
   Genes: MAP3K5

353. (No264) (HMR_9577No264)
   pmet_HMR_9577 [cytosol] + 1.7361 prot_Q9NWZ3 [extracellular] -> ADP [cytosol] + phosphoprotein [cytosol]
   Genes: IRAK4

354. (No265) (HMR_9577No265)
   pmet_HMR_9577 [cytosol] + 1.7361 prot_Q86V86 [extracellular] -> ADP [cytosol] + phosphoprotein [cytosol]
   Genes: PIM3

355. (No266) (HMR_9577No266)
   pmet_HMR_9577 [cytosol] + 1.7361 prot_Q9UKI8 [extracellular] -> ADP [cytosol] + phosphoprotein [cytosol]
   Genes: TLK1

356. (No267) (HMR_9577No267)
   pmet_HMR_9577 [cytosol] + 1.7361 prot_Q9UEW8 [extracellular] -> ADP [cytosol] + phosphoprotein [cytosol]
   Genes: STK39

357. (No268) (HMR_9577No268)
   pmet_HMR_9577 [cytosol] + 1.7361 prot_Q9Y5S2 [extracellular] -> ADP [cytosol] + phosphoprotein [cytosol]
   Genes: CDC42BPB

358. (No269) (HMR_9577No269)
   pmet_HMR_9577 [cytosol] + 0.0010684 prot_Q99759 [extracellular] -> ADP [cytosol] + phosphoprotein [cytosol]
   Genes: MAP3K3

359. (No270) (HMR_9577No270)
   pmet_HMR_9577 [cytosol] + 2.8058e-05 prot_Q13873 [extracellular] -> ADP [cytosol] + phosphoprotein [cytosol]
   Genes: BMPR2

360. (No271) (HMR_9577No271)
   pmet_HMR_9577 [cytosol] + 1.7361 prot_P49842 [extracellular] -> ADP [cytosol] + phosphoprotein [cytosol]
   Genes: WHR1

361. (No272) (HMR_9577No272)
   pmet_HMR_9577 [cytosol] + 2.1368e-06 prot_P67870 [extracellular] -> ADP [cytosol] + phosphoprotein [cytosol]
   Genes: CSNK2B

362. (No273) (HMR_9577No273)
   pmet_HMR_9577 [cytosol] + 1.7361 prot_Q9Y2H1 [extracellular] -> ADP [cytosol] + phosphoprotein [cytosol]
   Genes: STK38L

363. (No274) (HMR_9577No274)
   pmet_HMR_9577 [cytosol] + 1.7361 prot_P49674 [extracellular] -> ADP [cytosol] + phosphoprotein [cytosol]
   Genes: CSNK1E

364. (No275) (HMR_9577No275)
   pmet_HMR_9577 [cytosol] + 0.00099206 prot_P21127 [extracellular] -> ADP [cytosol] + phosphoprotein [cytosol]
   Genes: CDK11B

365. (No276) (HMR_9577No276)
   pmet_HMR_9577 [cytosol] + 0.00099206 prot_Q00526 [extracellular] -> ADP [cytosol] + phosphoprotein [cytosol]
   Genes: CDK3

366. (No277) (HMR_9577No277)
   pmet_HMR_9577 [cytosol] + 1.7361 prot_P78527 [extracellular] -> ADP [cytosol] + phosphoprotein [cytosol]
   Genes: PRKDC

367. (No278) (HMR_9577No278)
   pmet_HMR_9577 [cytosol] + 2.8058e-05 prot_Q14164 [extracellular] -> ADP [cytosol] + phosphoprotein [cytosol]
   Genes: IKBKE

368. (No51) (HMR_9578No51)
   pmet_HMR_9578 [cytosol] + 1.634e-06 prot_P36873 [extracellular] -> [protein] [cytosol] + Pi [cytosol]
   Genes: PPP1CC

369. (No52) (HMR_9578No52)
   1.0767e-06 prot_Q4G0W2 [extracellular] + pmet_HMR_9578 [cytosol] -> [protein] [cytosol] + Pi [cytosol]
   Genes: DUSP28

370. (No53) (HMR_9578No53)
   pmet_HMR_9578 [cytosol] + 1.634e-06 prot_P62140 [extracellular] -> [protein] [cytosol] + Pi [cytosol]
   Genes: PPP1CB

371. (No54) (HMR_9578No54)
   pmet_HMR_9578 [cytosol] + 1.634e-06 prot_Q96HS1 [extracellular] -> [protein] [cytosol] + Pi [cytosol]
   Genes: PGAM5